One subsystem of 1005039.0 (lanl/friendlyNets), a genome-scale metabolic model of Fimbriimonas ginsengisoli: 3 reactions and 1 gene.
The model file names no subsystems; reactions are grouped by the subsystem or pathway that their identifiers have in BiGG, VMH, KEGG or MetaCyc, so a group may be only a fragment of its pathway.

reaction | equation | compartment | EC | gene rule | PMID
succinyl-CoA:acetoacetate CoA-transferase | Succinyl-CoA + Acetoacetate ⇌ Succinate + Acetoacetyl-CoA | cytosol | 2.8.3.5 | MBI3721998.1 | -
acetyl-CoA:acetoacetyl-CoA C-acetyltransferase (thioester-hydrolysing, carboxymethyl-forming) | H2O + Acetyl-CoA + Acetoacetyl-CoA → CoA + H+ + HMG-CoA | cytosol | 2.3.3.10, 4.1.3.5 | - | -
(S)-3-hydroxy-3-methylglutaryl-CoA acetoacetate-lyase (acetyl-CoA-forming) | Acetyl-CoA + Acetoacetate → HMG-CoA | cytosol | 4.1.3.4 | - | -

Subsystem: Synthesis and degradation of ketone bodies